AGORA2 Enterococcus faecalis T6: Inositol phosphate metabolism
Organism: Enterococcus faecalis T6
9 reactions and 6 genes.

1. Myo-Inositol 1-Phosphatase, EC 3.1.3.25
   H2O + 1D-myo-inositol 1-phosphate(2-) → myo-inositol + phosphate  (cytosol)
   Genes: WMM_RS13995
   Rhea 27673; KEGG R01185; MetaNetX MNXR101570

2. inositol 2 dehydrogenase, EC 1.1.1.18
   myo-inositol + NAD+ → 2-Inosose + H+ + NADH  (cytosol)
   Genes: WMM_RS13415
   MetaNetX MNXR3109

3. 2-Inosose dehydratase, EC 4.2.1.44
   2-Inosose → D-2,3-Diketo 4-deoxy-epi-inositol + H2O  (cytosol)
   Genes: WMM_RS13410
   MetaNetX MNXR73960

4. D-2,3-Diketo 4-deoxy-epi-inositol dehydratase, EC 3.7.1
   D-2,3-Diketo 4-deoxy-epi-inositol + H2O → 2-deoxy-5-keto-D-gluconic acid + H+  (cytosol)
   Genes: WMM_RS13435
   MetaNetX MNXR87216

5. 5-deoxy-glucuronate isomerase (EC 5.3.1.-), EC 5.3.1.30
   5-Deoxy glucuronic acid ⇌ 2-deoxy-5-keto-D-gluconic acid  (cytosol)
   Genes: WMM_RS13430
   MetaNetX MNXR18179

6. 2-Deoxy-5-Keto-D-gluconate kinase, EC 2.7.1.92
   ATP + 2-deoxy-5-keto-D-gluconic acid → ADP + 6-phosphonato-5-dehydro-2-deoxy-D-gluconate(3-) + H+  (cytosol)
   Genes: WMM_RS13430 and WMM_RS13440
   MetaNetX MNXR8291

7. D-2,3-Dikety 4-deoxy-epi-inisitol dehydratase, EC 3.7.1.22
   D-2,3-Diketo 4-deoxy-epi-inositol + H2O → 5-Deoxy glucuronic acid + H+  (cytosol)
   Genes: WMM_RS13435
   MetaNetX MNXR75503

8. Myo-Inositol 3-Phosphatase, EC 3.1.3.25
   H2O + 1D-myo-inositol 3-phosphate(2-) → myo-inositol + phosphate  (cytosol)
   Genes: WMM_RS13995
   Rhea 30742; KEGG R01187; MetaNetX MNXR101574

9. Myo-Inositol 4-Phosphatase, EC 3.1.3.25
   H2O + 1D-myo-inositol 4-phosphate(2-) → myo-inositol + phosphate  (cytosol)
   Genes: WMM_RS13995
   Rhea 30738; KEGG R01186; MetaNetX MNXR101579

Genes: WMM_RS13410, WMM_RS13430, WMM_RS13440, WMM_RS13435, WMM_RS13415, WMM_RS13995